Terpenoid backbone biosynthesis in Prochlorococcus marinus str. AS9601
Subsystem of KBase model GCF_000015645.1, a genome-scale metabolic model of Prochlorococcus marinus str. AS9601. It holds 12 reactions and 7 genes.
The model file names no subsystems; reactions are grouped by the subsystem or pathway that their identifiers have in BiGG, VMH, KEGG or MetaCyc, so a group may be only a fragment of its pathway.

reaction | equation | compartment | EC | gene rule | PMID
rxn04996_c0: dimethyallyl diphosphate:NADP+ oxidoreductase | NADPH + H+ + 1-Hydroxy-2-methyl-2-butenyl 4-diphosphate => H2O + NADP + DMAPP | cytosol | 1.17.1.2 | A9601_RS10520 | -
rxn01213_c0: Dimethylallyl-diphosphate:isopentenyl-diphosphate | Isopentenyldiphosphate + DMAPP => PPi + H+ + Geranyldiphosphate | cytosol | 2.5.1.1 | A9601_RS14695 | -
rxn01466_c0: Geranyl-diphosphate:isopentenyl-diphosphate geranyltrans-transferase | Isopentenyldiphosphate + Geranyldiphosphate => PPi + H+ + Farnesyldiphosphate | cytosol | 2.5.1.10 | A9601_RS12400 or A9601_RS14695 | -
rxn01486_c0: trans,trans-Farnesyl-diphosphate:isopentenyl-diphosphate farnesyltranstransferase | Isopentenyldiphosphate + Farnesyldiphosphate => PPi + H+ + Geranylgeranyl diphosphate | cytosol | 2.5.1.29 | A9601_RS12400 | -
rxn09345_c0: Undecaprenyl diphosphate synthase | 8 Isopentenyldiphosphate + Farnesyldiphosphate <=> 8 PPi + 8 H+ + Bactoprenyl diphosphate | cytosol | 2.5.1.31 | A9601_RS14810 | -
rxn03958_c0: 1-Deoxy-D-xylulose-5-phosphate isomeroreductase | NADP + 2-C-methyl-D-erythritol4-phosphate <=> NADPH + H+ + 1-deoxy-D-xylulose5-phosphate | cytosol | 1.1.1.267 | A9601_RS15310 | -
rxn08352_c0: 1-hydroxy-2-methyl-2-(E)-butenyl 4-diphosphate reductase (dmpp) | NADH + H+ + 1-Hydroxy-2-methyl-2-butenyl 4-diphosphate => H2O + NAD + DMAPP | cytosol | 1.17.1.2 | A9601_RS10520 | -
rxn08756_c0: isopentenyl-diphosphate:NAD+ oxidoreductase | NADH + H+ + 1-Hydroxy-2-methyl-2-butenyl 4-diphosphate => H2O + NAD + Isopentenyldiphosphate | cytosol | 1.17.1.2 | A9601_RS10520 | -
rxn03907_c0: CTP: 2-C-Methyl-D-erythritol 4-phosphate cytidylyltransferase | CTP + 2-C-methyl-D-erythritol4-phosphate <=> PPi + 4--cytidine5-diphospho-2-C-methyl-D-erythritol | cytosol | 2.7.7.60 | A9601_RS11570 | -
rxn03908_c0: ATP:4-(Cytidine 5'-diphospho)-2-C-methyl-D-erythritol 2-phosphotransferase | ATP + 4--cytidine5-diphospho-2-C-methyl-D-erythritol <=> ADP + H+ + 2-phospho-4--cytidine5-diphospho-2-C-methyl-D-erythritol | cytosol | 2.7.1.148 | A9601_RS13545 | -
rxn03910_c0: 2-Phospho-4-(cytidine 5'-diphospho)-2-C-methyl-D-erythritol CMP-lyase (cyclizing) | 2-phospho-4--cytidine5-diphospho-2-C-methyl-D-erythritol => CMP + 2-C-methyl-D-erythritol2-4-cyclodiphosphate | cytosol | 4.6.1.12 | - | -
rxn04113_c0: isopentenyl-diphosphate:NAD(P)+ oxidoreductase | NADPH + H+ + 1-Hydroxy-2-methyl-2-butenyl 4-diphosphate => H2O + NADP + Isopentenyldiphosphate | cytosol | 1.17.1.2 | A9601_RS10520 | -